# Metabolic pathways - Paracoccus methylovorus (part 4 of 8)
KEGG pathway pmeh01100
Organism: Paracoccus methylovorus (Prokaryotes > Bacteria > Alphaproteobacteria > Paracoccus)
Derived from the reference map by orthology, which does not show that the pathway is active here.

GDP-Man biosynthesis, Fru-6P => GDP-Man (module M01000, complete in this genome):
Step 1: D-Fructose 6-phosphate <=> D-Mannose 6-phosphate. D-Mannose 6-phosphate <=> D-Fructose 6-phosphate (R00772, EC 5.3.1.8). Catalysed by mannose-1-phosphate guanylyltransferase / mannose-6-phosphate isomerase: JWJ88_05135.
Step 2: D-Mannose 6-phosphate <=> D-Mannose 1-phosphate (R01818, EC 5.4.2.8). Catalysed by phosphomannomutase: JWJ88_11490.
Step 3: D-Mannose 1-phosphate <=> GDP-mannose. GTP + D-Mannose 1-phosphate <=> Diphosphate + GDP-mannose (R00885, EC 2.7.7.13). Catalysed by mannose-1-phosphate guanylyltransferase / mannose-6-phosphate isomerase: JWJ88_05135.

Cysteine biosynthesis, serine => cysteine (module M00021, complete in this genome):
Step 1: L-Serine <=> O-Acetyl-L-serine. L-Serine + Acetyl-CoA <=> O-Acetyl-L-serine + CoA (R00586, EC 2.3.1.30). Catalysed by serine O-acetyltransferase: JWJ88_05980, cysE (JWJ88_13255).
Step 2: O-Acetyl-L-serine + Hydrogen sulfide <=> L-Cysteine. O-Acetyl-L-serine + Hydrogen sulfide <=> L-Cysteine + Acetate (R00897, EC 2.5.1.47). Catalysed by cysteine synthase: JWJ88_03080.

Polyamine biosynthesis, arginine => ornithine => putrescine (module M00134, complete in this genome):
Step 1: L-Arginine <=> L-Ornithine. L-Arginine + H2O <=> L-Ornithine + Urea (R00551, EC 3.5.3.1). Catalysed by arginase: rocF (JWJ88_06850).
Step 2: L-Ornithine <=> Putrescine. L-Ornithine <=> Putrescine + CO2 (R00670, EC 4.1.1.17). Catalysed by ornithine decarboxylase: JWJ88_08875.

Glutathione biosynthesis, glutamate => glutathione (module M00118, complete in this genome):
Step 1: L-Glutamate <=> gamma-L-Glutamyl-L-cysteine. ATP + L-Glutamate + L-Cysteine <=> ADP + Orthophosphate + gamma-L-Glutamyl-L-cysteine (R00894, EC 6.3.2.2). Catalysed by glutamate---cysteine ligase: JWJ88_13455; glutamate---cysteine ligase / carboxylate-amine ligase: JWJ88_05660.
Step 2: gamma-L-Glutamyl-L-cysteine <=> Glutathione. ATP + gamma-L-Glutamyl-L-cysteine + Glycine <=> ADP + Orthophosphate + Glutathione (R00497, EC 6.3.2.3). Catalysed by glutathione synthase: gshB (JWJ88_04820).

Phosphate acetyltransferase-acetate kinase pathway, acetyl-CoA => acetate (module M00579, complete in this genome):
Step 1: Acetyl-CoA <=> Acetyl phosphate. Acetyl-CoA + Orthophosphate <=> CoA + Acetyl phosphate (R00230, EC 2.3.1.8). Catalysed by phosphate acetyltransferase: JWJ88_16450.
Step 2: Acetyl phosphate <=> Acetate. ATP + Acetate <=> ADP + Acetyl phosphate (R00315, EC 2.7.2.1). Catalysed by acetate kinase: JWJ88_16455.

CAM (Crassulacean acid metabolism), light (module M00169, complete in this genome):
Step 1: (S)-Malate <=> Pyruvate + CO2. (S)-Malate + NADP+ <=> Pyruvate + CO2 + NADPH + H+ (R00216, EC 1.1.1.40). Catalysed by malate dehydrogenase (oxaloacetate-decarboxylating)(NADP+): JWJ88_07095, JWJ88_08325.
Step 2: Pyruvate <=> Phosphoenolpyruvate. ATP + Pyruvate + Orthophosphate <=> AMP + Phosphoenolpyruvate + Diphosphate (R00206, EC 2.7.9.1). Catalysed by pyruvate, orthophosphate dikinase: JWJ88_01890.

Proline degradation, proline => glutamate (module M00970, complete in this genome):
Step 1: L-Proline <=> (S)-1-Pyrroline-5-carboxylate. L-Proline + Quinone <=> (S)-1-Pyrroline-5-carboxylate + Hydroquinone (R01253, EC 1.5.5.2). Catalysed by RHH-type transcriptional regulator, proline utilization regulon repressor / proline dehydrogenase / delta 1-pyrroline-5-carboxylate dehydrogenase: putA (JWJ88_05870).
Step 2: (S)-1-Pyrroline-5-carboxylate <=> L-Glutamate 5-semialdehyde. L-Glutamate 5-semialdehyde <=> (S)-1-Pyrroline-5-carboxylate + H2O (R03314). Non-enzymatic.
Step 3: L-Glutamate 5-semialdehyde <=> L-Glutamate. L-Glutamate 5-semialdehyde + NADP+ + H2O <=> L-Glutamate + NADPH + H+ (R13148, EC 1.2.1.88). Catalysed by RHH-type transcriptional regulator, proline utilization regulon repressor / proline dehydrogenase / delta 1-pyrroline-5-carboxylate dehydrogenase: putA.

UDP-Galf biosynthesis, UDP-Glc => UDP-Galf (module M01004, complete in this genome):
Step 1: UDP-glucose <=> UDP-alpha-D-galactose (R00291, EC 5.1.3.2). Catalysed by UDP-glucose 4-epimerase: JWJ88_01845, galE (JWJ88_08755), JWJ88_19655.
Step 2: UDP-alpha-D-galactose <=> UDP-alpha-D-galactofuranose (R00505, EC 5.4.99.9). Catalysed by UDP-galactopyranose mutase: JWJ88_11265.

3-Hydroxypropionate bi-cycle (module M00376, partly present):
Step 1: Acetyl-CoA <=> Malonyl-CoA. Reaction R00742 (accC, JWJ88_08970, JWJ88_06570, accB, JWJ88_19835), as in step 1 of module M00082.
Step 2: Malonyl-CoA <=> 3-Oxopropanoate. Reaction R00740. No gene is listed for this step.
Step 3: 3-Oxopropanoate <=> 3-Hydroxypropanoate. Reaction R09289. No gene is listed for this step.
Step 4: 3-Hydroxypropanoate <=> 3-Hydroxypropionyl-CoA. Reaction R09286. No gene is listed for this step.
Step 5: 3-Hydroxypropionyl-CoA <=> Propenoyl-CoA. 3-Hydroxypropionyl-CoA <=> Propenoyl-CoA + H2O (R03045, EC 4.2.1.17). Catalysed by 3-hydroxyacyl-CoA dehydrogenase / enoyl-CoA hydratase / 3-hydroxybutyryl-CoA epimerase: JWJ88_13325.
Step 6: Propenoyl-CoA <=> Propanoyl-CoA. Propanoyl-CoA + NADP+ <=> Propenoyl-CoA + NADPH + H+ (R00919, EC 1.3.1.-). Catalysed by acrylyl-CoA reductase (NADPH): JWJ88_12740.
Step 7: Propanoyl-CoA <=> (S)-Methylmalonyl-CoA. Reaction R01859 (JWJ88_16865, JWJ88_16890, JWJ88_19835), as in step 12 of module M00373.
Step 8: (S)-Methylmalonyl-CoA <=> (R)-Methylmalonyl-CoA. Reaction R02765 (mce), as in step 13 of module M00373.
Step 9: (R)-Methylmalonyl-CoA <=> Succinyl-CoA. Reaction R00833 (scpA), as in step 14 of module M00373.
Step 10: Succinyl-CoA <=> Succinate. Reaction R00406. No gene is listed for this step.
Step 11: Succinate <=> Fumarate. Reaction R02164 (JWJ88_02025, JWJ88_02040, sdhC, sdhD), as in step 8 of module M00009.
Step 12: Fumarate <=> (S)-Malate. Reaction R01082 (fumC), as in step 9 of module M00009.
Step 13: (S)-Malate <=> L-Malyl-CoA. Reaction R00406. No gene is listed for this step.
Step 14: L-Malyl-CoA <=> Acetyl-CoA + Glyoxylate. Reaction R00473 (JWJ88_07325), as in step 10 of module M00373.
Step 15: From the product of step 6: Propanoyl-CoA <=> L-erythro-3-Methylmalyl-CoA. Reaction R00934 (JWJ88_07325), as in step 9 of module M00373.
Step 16: L-erythro-3-Methylmalyl-CoA <=> 2-Methylfumaryl-CoA. Reaction R05076 (JWJ88_02010), as in step 8 of module M00373.
Step 17: 2-Methylfumaryl-CoA <=> 3-Methylfumaryl-CoA (R09283, EC 5.4.1.3). Catalysed by 2-methylfumaryl-CoA isomerase: JWJ88_18480.
Step 18: 3-Methylfumaryl-CoA <=> (3S)-Citramalyl-CoA. 3-Methylfumaryl-CoA + H2O <=> (3S)-Citramalyl-CoA (R09282, EC 4.2.1.153). Catalysed by 3-methylfumaryl-CoA hydratase: JWJ88_18455.
Step 19: (3S)-Citramalyl-CoA <=> Acetyl-CoA + Pyruvate (R00237, EC 4.1.3.25). Catalysed by malyl-CoA/(S)-citramalyl-CoA lyase: JWJ88_07325.

Tetrahydrofolate biosynthesis, GTP => THF (module M00126, partly present):
Step 1: GTP <=> Formamidopyrimidine nucleoside triphosphate. GTP + H2O <=> Formamidopyrimidine nucleoside triphosphate (R00428, EC 3.5.4.16). Catalysed by GTP cyclohydrolase IB: JWJ88_14220.
Step 2: Formamidopyrimidine nucleoside triphosphate <=> 2,5-Diaminopyrimidine nucleoside triphosphate. Formamidopyrimidine nucleoside triphosphate + H2O <=> 2,5-Diaminopyrimidine nucleoside triphosphate + Formate (R05046, EC 3.5.4.16). Catalysed by GTP cyclohydrolase IB: JWJ88_14220.
Step 3: 2,5-Diaminopyrimidine nucleoside triphosphate <=> 2,5-Diamino-6-(5'-triphosphoryl-3',4'-trihydroxy-2'-oxopentyl)-amino-4-oxopyrimidine (R05048, EC 3.5.4.16). Catalysed by GTP cyclohydrolase IB: JWJ88_14220.
Step 4: 2,5-Diamino-6-(5'-triphosphoryl-3',4'-trihydroxy-2'-oxopentyl)-amino-4-oxopyrimidine <=> 7,8-Dihydroneopterin 3'-triphosphate. 7,8-Dihydroneopterin 3'-triphosphate + H2O <=> 2,5-Diamino-6-(5'-triphosphoryl-3',4'-trihydroxy-2'-oxopentyl)-amino-4-oxopyrimidine (R04639, EC 3.5.4.16). Catalysed by GTP cyclohydrolase IB: JWJ88_14220.
Step 5: 7,8-Dihydroneopterin 3'-triphosphate <=> Dihydroneopterin phosphate. Reaction R04638. No gene is listed for this step.
Step 6: Dihydroneopterin phosphate <=> 7,8-Dihydroneopterin. Reaction R04621. No gene is listed for this step.
- Alternative to steps 5-6: 7,8-Dihydroneopterin 3'-triphosphate <=> 7,8-Dihydroneopterin. 7,8-Dihydroneopterin 3'-triphosphate + 3 H2O <=> 7,8-Dihydroneopterin + 3 Orthophosphate (R04620, EC 3.1.3.1). Catalysed by alkaline phosphatase: JWJ88_20555.
Step 7: 7,8-Dihydroneopterin <=> 6-(Hydroxymethyl)-7,8-dihydropterin. 7,8-Dihydroneopterin <=> Glycolaldehyde + 6-(Hydroxymethyl)-7,8-dihydropterin (R03504, EC 4.1.2.25). Catalysed by 7,8-dihydroneopterin aldolase/epimerase/oxygenase: JWJ88_01900.
Step 8: 6-(Hydroxymethyl)-7,8-dihydropterin <=> 6-Hydroxymethyl-7,8-dihydropterin diphosphate. ATP + 6-(Hydroxymethyl)-7,8-dihydropterin <=> AMP + 6-Hydroxymethyl-7,8-dihydropterin diphosphate (R03503, EC 2.7.6.3). Catalysed by 2-amino-4-hydroxy-6-hydroxymethyldihydropteridine diphosphokinase: folK (JWJ88_05275).
Step 9: From the product of step 7: 6-(Hydroxymethyl)-7,8-dihydropterin <=> Dihydropteroate. 6-(Hydroxymethyl)-7,8-dihydropterin + 4-Aminobenzoate <=> Dihydropteroate + H2O (R03066, EC 2.5.1.15). Catalysed by dihydropteroate synthase: folP (JWJ88_01905).
Step 10: From the product of step 8: 6-Hydroxymethyl-7,8-dihydropterin diphosphate <=> Dihydropteroate. 6-Hydroxymethyl-7,8-dihydropterin diphosphate + 4-Aminobenzoate <=> Diphosphate + Dihydropteroate (R03067, EC 2.5.1.15). Catalysed by dihydropteroate synthase: folP.
Step 11: Dihydropteroate <=> Dihydrofolate. ATP + Dihydropteroate + L-Glutamate <=> ADP + Orthophosphate + Dihydrofolate (R02237, EC 6.3.2.12, 6.3.2.17). Catalysed by dihydrofolate synthase / folylpolyglutamate synthase: JWJ88_06575.
Step 12: Dihydrofolate <=> Tetrahydrofolate. Reaction R00936 or R00939. No gene is listed for this step.

Photorespiration (module M00532, partly present):
Step 1: D-Ribulose 1,5-bisphosphate <=> 2-Phosphoglycolate + 3-Phospho-D-glycerate. D-Ribulose 1,5-bisphosphate + Oxygen <=> 3-Phospho-D-glycerate + 2-Phosphoglycolate (R03140, EC 4.1.1.39). Catalysed by ribulose-bisphosphate carboxylase large chain: JWJ88_17735; ribulose-bisphosphate carboxylase small chain: JWJ88_17740.
Step 2: 2-Phosphoglycolate <=> Glycolate. 2-Phosphoglycolate + H2O <=> Glycolate + Orthophosphate (R01334, EC 3.1.3.18). Catalysed by phosphoglycolate phosphatase: JWJ88_02235, JWJ88_02970, gph (JWJ88_05210).
Step 3: Glycolate + Oxygen <=> Glyoxylate + Hydrogen peroxide (R00475, EC 1.1.3.15). Catalysed by glycolate dehydrogenase FAD-linked subunit: JWJ88_16100; glycolate dehydrogenase FAD-binding subunit: JWJ88_16105; glycolate dehydrogenase iron-sulfur subunit: glcF (JWJ88_16110).
Step 4: Hydrogen peroxide => Oxygen. 2 Hydrogen peroxide <=> Oxygen + 2 H2O (R00009, EC 1.11.1.6). Catalysed by catalase: JWJ88_05750.
Step 5: From the product of step 3: Glyoxylate + L-Glutamate <=> 2-Oxoglutarate + Glycine. Glycine + 2-Oxoglutarate <=> Glyoxylate + L-Glutamate (R00372, EC 2.6.1.44, 2.6.1.-). Catalysed by alanine-glyoxylate transaminase / serine-glyoxylate transaminase / serine-pyruvate transaminase: JWJ88_04585; 2-aminoadipate transaminase: JWJ88_16180.
- Alternative to step 5: Glyoxylate <=> Glycine. L-Alanine + Glyoxylate <=> Pyruvate + Glycine (R00369, EC 2.6.1.44, 2.6.1.-). Catalysed by alanine-glyoxylate transaminase / serine-glyoxylate transaminase / serine-pyruvate transaminase: JWJ88_04585; 2-aminoadipate transaminase: JWJ88_16180.
Step 6: Glycine <=> L-Serine. Reaction R00945 (JWJ88_03350), as in step 1 of module M00140.
Step 7: L-Serine + Glyoxylate <=> Hydroxypyruvate + Glycine (R00588, EC 2.6.1.45). Catalysed by alanine-glyoxylate transaminase / serine-glyoxylate transaminase / serine-pyruvate transaminase: JWJ88_04585.
Step 8: Hydroxypyruvate <=> D-Glycerate. D-Glycerate + NAD+ <=> Hydroxypyruvate + NADH + H+ (R01388, EC 1.1.1.26, 1.1.1.81). Catalysed by glyoxylate reductase: JWJ88_03715; glyoxylate/hydroxypyruvate reductase: JWJ88_05140. Alternatively: D-Glycerate + NADP+ <=> Hydroxypyruvate + NADPH + H+ (R01392, EC 1.1.1.79, 1.1.1.81). Catalysed by glyoxylate/hydroxypyruvate reductase: JWJ88_05140.
Step 9: D-Glycerate <=> 3-Phospho-D-glycerate. Reaction R01514. No gene is listed for this step.
Step 10: From the product of step 7: Glycine <=> Ammonia. Reaction R01221 (gcvP, lpdA, gcvT, gcvH), as in step 4 of module M00621.

Cobalamin biosynthesis, anaerobic, uroporphyrinogen III => sirohydrochlorin => cobyrinate a,c-diamide (module M00924, partly present):
Step 1: Uroporphyrinogen III <=> Precorrin 2. Reaction R03194 (cobA), as in step 1 of module M00925.
Step 2: Precorrin 2 <=> Sirohydrochlorin. Reaction R03947. No gene is listed for this step.
Step 3: Sirohydrochlorin <=> Cobalt-sirohydrochlorin. Reaction R05807. No gene is listed for this step.
Step 4: Cobalt-sirohydrochlorin <=> Cobalt-factor III. Cobalt-sirohydrochlorin + S-Adenosyl-L-methionine <=> Cobalt-factor III + S-Adenosyl-L-homocysteine (R05808, EC 2.1.1.151). Catalysed by precorrin-2/cobalt-factor-2 C20-methyltransferase: cobI.
Step 5: Cobalt-factor III <=> Cobalt-precorrin 4. S-Adenosyl-L-methionine + Cobalt-factor III + Reduced acceptor <=> S-Adenosyl-L-homocysteine + Cobalt-precorrin 4 + Acceptor (R11580, EC 2.1.1.272). Catalysed by precorrin-3B C17-methyltransferase / cobalt-factor III methyltransferase: cobJ.
Step 6: Cobalt-precorrin 4 <=> Cobalt-precorrin 5A. Cobalt-precorrin 4 + S-Adenosyl-L-methionine <=> Cobalt-precorrin 5A + S-Adenosyl-L-homocysteine (R05810, EC 2.1.1.271). Catalysed by precorrin-4/cobalt-precorrin-4 C11-methyltransferase: cobM.
Step 7: Cobalt-precorrin 5A <=> Cobalt-precorrin 5B. Cobalt-precorrin 5A + H2O <=> Cobalt-precorrin 5B + Acetaldehyde (R07772, EC 3.7.1.12). Catalysed by cobalt-precorrin 5A hydrolase: JWJ88_01270.
Step 8: Cobalt-precorrin 5B <=> Cobalt-precorrin 6. Reaction R07773. No gene is listed for this step.
Step 9: Cobalt-precorrin 6 <=> Cobalt-dihydro-precorrin 6. Cobalt-precorrin 6 + NADH + H+ <=> Cobalt-dihydro-precorrin 6 + NAD+ (R05812, EC 1.3.1.106). Catalysed by precorrin-6A/cobalt-precorrin-6A reductase: JWJ88_01280.
Step 10: Cobalt-dihydro-precorrin 6 <=> Cobalt-precorrin 7. Cobalt-dihydro-precorrin 6 + S-Adenosyl-L-methionine <=> Cobalt-precorrin 7 + S-Adenosyl-L-homocysteine + CO2 (R07774, EC 2.1.1.196). Catalysed by precorrin-6B C5,15-methyltransferase / cobalt-precorrin-6B C5,C15-methyltransferase: cbiE.
Step 11: Cobalt-precorrin 7 <=> Cobalt-precorrin 8. Cobalt-precorrin 7 + S-Adenosyl-L-methionine <=> Cobalt-precorrin 8 + S-Adenosyl-L-homocysteine (R07775, EC 2.1.1.289). Catalysed by precorrin-6B C5,15-methyltransferase / cobalt-precorrin-6B C5,C15-methyltransferase: cbiE.
Step 12: Cobalt-precorrin 8 <=> Cobyrinate (R05814, EC 5.4.99.60). Catalysed by precorrin-8X/cobalt-precorrin-8 methylmutase: JWJ88_01295.
Step 13: Cobyrinate <=> Cob(II)yrinate a,c diamide. Cobyrinate + 2 L-Glutamine + 2 ATP + 2 H2O <=> Cob(II)yrinate a,c diamide + 2 L-Glutamate + 2 ADP + 2 Orthophosphate (R05815, EC 6.3.5.11). Catalysed by cobyrinic acid a,c-diamide synthase: JWJ88_01260.

KDO2-lipid A biosynthesis, Raetz pathway, LpxL-LpxM type (module M00060, partly present):
Step 1: UDP-N-acetyl-alpha-D-glucosamine <=> UDP-3-O-(3-hydroxytetradecanoyl)-N-acetylglucosamine. (3R)-3-Hydroxytetradecanoyl-[acyl-carrier protein] + UDP-N-acetyl-alpha-D-glucosamine <=> Acyl-carrier protein + UDP-3-O-(3-hydroxytetradecanoyl)-N-acetylglucosamine (R04567, EC 2.3.1.129). Catalysed by UDP-N-acetylglucosamine acyltransferase: lpxA (JWJ88_03290).
Step 2: UDP-3-O-(3-hydroxytetradecanoyl)-N-acetylglucosamine <=> UDP-3-O-(3-hydroxytetradecanoyl)-D-glucosamine. UDP-3-O-(3-hydroxytetradecanoyl)-N-acetylglucosamine + H2O <=> UDP-3-O-(3-hydroxytetradecanoyl)-D-glucosamine + Acetate (R04587, EC 3.5.1.108). Catalysed by UDP-3-O-[3-hydroxymyristoyl] N-acetylglucosamine deacetylase: JWJ88_13800.
Step 3: UDP-3-O-(3-hydroxytetradecanoyl)-D-glucosamine <=> UDP-2,3-bis(3-hydroxytetradecanoyl)glucosamine. UDP-3-O-(3-hydroxytetradecanoyl)-D-glucosamine + (3R)-3-Hydroxytetradecanoyl-[acyl-carrier protein] <=> UDP-2,3-bis(3-hydroxytetradecanoyl)glucosamine + Acyl-carrier protein (R04550, EC 2.3.1.191). Catalysed by UDP-3-O-[3-hydroxymyristoyl] glucosamine N-acyltransferase: JWJ88_06230.
Step 4: UDP-2,3-bis(3-hydroxytetradecanoyl)glucosamine <=> Lipid X. UDP-2,3-bis(3-hydroxytetradecanoyl)glucosamine + H2O <=> UMP + Lipid X (R04549, EC 3.6.1.54). Catalysed by UDP-2,3-diacylglucosamine hydrolase: lpxI (JWJ88_03295).
Step 5: UDP-2,3-bis(3-hydroxytetradecanoyl)glucosamine + Lipid X <=> Lipid A disaccharide. UDP-2,3-bis(3-hydroxytetradecanoyl)glucosamine + Lipid X <=> UDP + Lipid A disaccharide (R04606, EC 2.4.1.182). Catalysed by lipid-A-disaccharide synthase: lpxB (JWJ88_03300).
Step 6: Lipid A disaccharide <=> 2,3,2'3'-Tetrakis(3-hydroxytetradecanoyl)-D-glucosaminyl-1,6-beta-D-glucosamine 1,4'-bisphosphate. ATP + Lipid A disaccharide <=> ADP + 2,3,2'3'-Tetrakis(3-hydroxytetradecanoyl)-D-glucosaminyl-1,6-beta-D-glucosamine 1,4'-bisphosphate (R04657, EC 2.7.1.130). Catalysed by tetraacyldisaccharide 4'-kinase: JWJ88_06890.
Step 7: 2,3,2'3'-Tetrakis(3-hydroxytetradecanoyl)-D-glucosaminyl-1,6-beta-D-glucosamine 1,4'-bisphosphate <=> 3-Deoxy-D-manno-octulosonyl-lipid IV(A). 2,3,2'3'-Tetrakis(3-hydroxytetradecanoyl)-D-glucosaminyl-1,6-beta-D-glucosamine 1,4'-bisphosphate + CMP-3-deoxy-D-manno-octulosonate <=> 3-Deoxy-D-manno-octulosonyl-lipid IV(A) + CMP (R04658, EC 2.4.99.12). Catalysed by 3-deoxy-D-manno-octulosonic-acid transferase: JWJ88_01100, JWJ88_06885.
Step 8: 3-Deoxy-D-manno-octulosonyl-lipid IV(A) <=> KDO2-lipid IVA. 3-Deoxy-D-manno-octulosonyl-lipid IV(A) + CMP-3-deoxy-D-manno-octulosonate <=> KDO2-lipid IVA + CMP (R05074, EC 2.4.99.13). Catalysed by 3-deoxy-D-manno-octulosonic-acid transferase: JWJ88_01100, JWJ88_06885.
Step 9: KDO2-lipid IVA <=> Lauroyl-KDO2-lipid IV(A). Dodecanoyl-[acyl-carrier protein] + KDO2-lipid IVA <=> Lauroyl-KDO2-lipid IV(A) + Acyl-carrier protein (R05146, EC 2.3.1.241). Catalysed by Kdo2-lipid IVA lauroyltransferase/acyltransferase: JWJ88_06070.
Step 10: Lauroyl-KDO2-lipid IV(A) <=> KDO2-lipid A. Reaction R05075. No gene is listed for this step.

Heme biosynthesis, plants and bacteria, glutamate => heme (module M00121, partly present):
Step 1: L-Glutamate <=> L-Glutamyl-tRNA(Glu). tRNA(Glu) + L-Glutamate + ATP <=> L-Glutamyl-tRNA(Glu) + Diphosphate + AMP (R05578, EC 6.1.1.17). Catalysed by glutamyl-tRNA synthetase: JWJ88_07665, JWJ88_17035.
Step 2: L-Glutamyl-tRNA(Glu) <=> (S)-4-Amino-5-oxopentanoate. Reaction R04109. No gene is listed for this step.
Step 3: (S)-4-Amino-5-oxopentanoate <=> 5-Aminolevulinate. Reaction R02272. No gene is listed for this step.
Step 4: 5-Aminolevulinate <=> Porphobilinogen. 2 5-Aminolevulinate <=> Porphobilinogen + 2 H2O (R00036, EC 4.2.1.24). Catalysed by porphobilinogen synthase: hemB (JWJ88_14335).
Step 5: Porphobilinogen <=> Hydroxymethylbilane. 4 Porphobilinogen + H2O <=> Hydroxymethylbilane + 4 Ammonia (R00084, EC 2.5.1.61). Catalysed by hydroxymethylbilane synthase: hemC (JWJ88_16620).
Step 6: Hydroxymethylbilane <=> Uroporphyrinogen III. Hydroxymethylbilane <=> Uroporphyrinogen III + H2O (R03165, EC 4.2.1.75). Catalysed by uroporphyrinogen-III synthase: JWJ88_06615.
Step 7: Uroporphyrinogen III <=> Coproporphyrinogen III. Uroporphyrinogen III <=> Coproporphyrinogen III + 4 CO2 (R03197, EC 4.1.1.37). Catalysed by uroporphyrinogen decarboxylase: JWJ88_16615.
Step 8: Coproporphyrinogen III <=> Protoporphyrinogen IX. Coproporphyrinogen III + Oxygen <=> Protoporphyrinogen IX + 2 CO2 + 2 H2O (R03220, EC 1.3.3.3). Catalysed by coproporphyrinogen III oxidase: hemF (JWJ88_18280). Alternatively: Coproporphyrinogen III + 2 S-Adenosyl-L-methionine <=> Protoporphyrinogen IX + 2 CO2 + 2 L-Methionine + 2 5'-Deoxyadenosine (R06895, EC 1.3.98.3). Catalysed by oxygen-independent coproporphyrinogen III oxidase: hemN (JWJ88_04170).
Step 9: Protoporphyrinogen IX <=> Protoporphyrin. Protoporphyrinogen IX + 3 Acceptor <=> Protoporphyrin + 3 Reduced acceptor (R12605, EC 1.3.99.-). Catalysed by protoporphyrinogen IX oxidase: JWJ88_10835.
Step 10: Protoporphyrin <=> Heme. Protoporphyrin + Fe2+ <=> Heme + 2 H+ (R00310, EC 4.98.1.1). Catalysed by protoporphyrin/coproporphyrin ferrochelatase: JWJ88_01040.

Phenylacetate degradation, phenylaxetate => acetyl-CoA/succinyl-CoA (module M00878, partly present):
Step 1: Phenylacetic acid <=> Phenylacetyl-CoA. ATP + Phenylacetic acid + CoA <=> AMP + Diphosphate + Phenylacetyl-CoA (R02539, EC 6.2.1.30). Catalysed by phenylacetate-CoA ligase: paaF (JWJ88_11785).
Step 2: Phenylacetyl-CoA <=> 2-(1,2-Epoxy-1,2-dihydrophenyl)acetyl-CoA. Phenylacetyl-CoA + Oxygen + NADPH + H+ <=> 2-(1,2-Epoxy-1,2-dihydrophenyl)acetyl-CoA + H2O + NADP+ (R09838, EC 1.14.13.149). Catalysed by ring-1,2-phenylacetyl-CoA epoxidase subunit PaaA: paaA (JWJ88_11745); ring-1,2-phenylacetyl-CoA epoxidase subunit PaaB: paaB (JWJ88_11750); ring-1,2-phenylacetyl-CoA epoxidase subunit PaaC: paaC (JWJ88_11755); ring-1,2-phenylacetyl-CoA epoxidase subunit PaaD: paaJ (JWJ88_11760); ring-1,2-phenylacetyl-CoA epoxidase subunit PaaE: paaK (JWJ88_11765).
Step 3: 2-(1,2-Epoxy-1,2-dihydrophenyl)acetyl-CoA <=> 2-Oxepin-2(3H)-ylideneacetyl-CoA (R09837, EC 5.3.3.18). Catalysed by 2-(1,2-epoxy-1,2-dihydrophenyl)acetyl-CoA isomerase: JWJ88_06410, paaB (JWJ88_11795).
Step 4: 2-Oxepin-2(3H)-ylideneacetyl-CoA <=> 3-Oxo-5,6-dehydrosuberyl-CoA semialdehyde. 2-Oxepin-2(3H)-ylideneacetyl-CoA + H2O <=> 3-Oxo-5,6-dehydrosuberyl-CoA semialdehyde (R09836, EC 3.3.2.12). Catalysed by oxepin-CoA hydrolase / 3-oxo-5,6-dehydrosuberyl-CoA semialdehyde dehydrogenase: paaZ (JWJ88_11775).
Step 5: 3-Oxo-5,6-dehydrosuberyl-CoA semialdehyde <=> 3-Oxo-5,6-dehydrosuberyl-CoA. 3-Oxo-5,6-dehydrosuberyl-CoA semialdehyde + NADP+ + H2O <=> 3-Oxo-5,6-dehydrosuberyl-CoA + NADPH + H+ (R09820, EC 1.2.1.91). Catalysed by oxepin-CoA hydrolase / 3-oxo-5,6-dehydrosuberyl-CoA semialdehyde dehydrogenase: paaZ.
Step 6: 3-Oxo-5,6-dehydrosuberyl-CoA <=> 5-Carboxy-2-pentenoyl-CoA. 3-Oxo-5,6-dehydrosuberyl-CoA + CoA <=> 5-Carboxy-2-pentenoyl-CoA + Acetyl-CoA (R09839, EC 2.3.1.223). Catalysed by 2-(1,2-epoxy-1,2-dihydrophenyl)acetyl-CoA isomerase: JWJ88_06410, paaB.
Step 7: 5-Carboxy-2-pentenoyl-CoA <=> (3S)-3-Hydroxyadipyl-CoA. 5-Carboxy-2-pentenoyl-CoA + H2O <=> (3S)-3-Hydroxyadipyl-CoA (R06942, EC 4.2.1.17). Catalysed by 3-hydroxyacyl-CoA dehydrogenase / enoyl-CoA hydratase / 3-hydroxybutyryl-CoA epimerase: JWJ88_13325.
Step 8: (3S)-3-Hydroxyadipyl-CoA <=> 3-Oxoadipyl-CoA. (3S)-3-Hydroxyadipyl-CoA + NAD+ <=> 3-Oxoadipyl-CoA + NADH + H+ (R06941, EC 1.1.1.157, 1.1.1.35). Catalysed by 3-hydroxybutyryl-CoA dehydrogenase: JWJ88_01200, JWJ88_11325; 3-hydroxyacyl-CoA dehydrogenase / enoyl-CoA hydratase / 3-hydroxybutyryl-CoA epimerase: JWJ88_13325.
Step 9: 3-Oxoadipyl-CoA <=> Succinyl-CoA. Succinyl-CoA + Acetyl-CoA <=> CoA + 3-Oxoadipyl-CoA (R00829, EC 2.3.1.16). Catalysed by acetyl-CoA acyltransferase: JWJ88_19530.

Riboflavin biosynthesis, plants and bacteria, GTP => riboflavin/FMN/FAD (module M00125, partly present):
Step 1: GTP <=> 2,5-Diamino-6-(5-phospho-D-ribosylamino)pyrimidin-4(3H)-one. GTP + 4 H2O <=> Formate + 2,5-Diamino-6-(5-phospho-D-ribosylamino)pyrimidin-4(3H)-one + 2 Orthophosphate (R00425, EC 3.5.4.25). Catalysed by GTP cyclohydrolase II: ribA (JWJ88_09295); 3,4-dihydroxy 2-butanone 4-phosphate synthase / GTP cyclohydrolase II: ribB (JWJ88_05410).
Step 2: 2,5-Diamino-6-(5-phospho-D-ribosylamino)pyrimidin-4(3H)-one <=> 5-Amino-6-(5'-phosphoribosylamino)uracil. 2,5-Diamino-6-(5-phospho-D-ribosylamino)pyrimidin-4(3H)-one + H2O <=> 5-Amino-6-(5'-phosphoribosylamino)uracil + Ammonia (R03459, EC 3.5.4.26). Catalysed by diaminohydroxyphosphoribosylaminopyrimidine deaminase / 5-amino-6-(5-phosphoribosylamino)uracil reductase: ribD (JWJ88_05440).
Step 3: 5-Amino-6-(5'-phosphoribosylamino)uracil <=> 5-Amino-6-(5'-phospho-D-ribitylamino)uracil. 5-Amino-6-(5'-phospho-D-ribitylamino)uracil + NADP+ <=> 5-Amino-6-(5'-phosphoribosylamino)uracil + NADPH + H+ (R03458, EC 1.1.1.193). Catalysed by diaminohydroxyphosphoribosylaminopyrimidine deaminase / 5-amino-6-(5-phosphoribosylamino)uracil reductase: ribD.
Step 4: 5-Amino-6-(5'-phospho-D-ribitylamino)uracil <=> 5-Amino-6-(1-D-ribitylamino)uracil. Reaction R07280. No gene is listed for this step.
Step 5: New starting compound: D-Ribulose 5-phosphate <=> L-3,4-Dihydroxybutan-2-one 4-phosphate. D-Ribulose 5-phosphate <=> L-3,4-Dihydroxybutan-2-one 4-phosphate + Formate (R07281, EC 4.1.99.12). Catalysed by 3,4-dihydroxy 2-butanone 4-phosphate synthase / GTP cyclohydrolase II: ribB.
Step 6: 5-Amino-6-(1-D-ribitylamino)uracil + L-3,4-Dihydroxybutan-2-one 4-phosphate <=> 6,7-Dimethyl-8-(D-ribityl)lumazine. 5-Amino-6-(1-D-ribitylamino)uracil + L-3,4-Dihydroxybutan-2-one 4-phosphate <=> 6,7-Dimethyl-8-(D-ribityl)lumazine + 2 H2O + Orthophosphate (R04457, EC 2.5.1.78). Catalysed by 6,7-dimethyl-8-ribityllumazine synthase: JWJ88_05405.
Step 7: 6,7-Dimethyl-8-(D-ribityl)lumazine <=> Riboflavin. 2 6,7-Dimethyl-8-(D-ribityl)lumazine <=> Riboflavin + 5-Amino-6-(1-D-ribitylamino)uracil (R00066, EC 2.5.1.9). Catalysed by riboflavin synthase: JWJ88_05420.
Step 8: Riboflavin <=> FMN. ATP + Riboflavin <=> ADP + FMN (R00549, EC 2.7.1.26). Catalysed by riboflavin kinase / FMN adenylyltransferase: JWJ88_16755.
Step 9: FMN <=> FAD. ATP + FMN <=> Diphosphate + FAD (R00161, EC 2.7.7.2). Catalysed by riboflavin kinase / FMN adenylyltransferase: JWJ88_16755.

C5 isoprenoid biosynthesis, non-mevalonate pathway (module M00096, partly present):
Step 1: D-Glyceraldehyde 3-phosphate + Pyruvate <=> 1-Deoxy-D-xylulose 5-phosphate. Pyruvate + D-Glyceraldehyde 3-phosphate <=> 1-Deoxy-D-xylulose 5-phosphate + CO2 (R05636, EC 2.2.1.7). Catalysed by 1-deoxy-D-xylulose-5-phosphate synthase: JWJ88_09985.
Step 2: 1-Deoxy-D-xylulose 5-phosphate <=> 2-C-Methyl-D-erythritol 4-phosphate. 2-C-Methyl-D-erythritol 4-phosphate + NADP+ <=> 1-Deoxy-D-xylulose 5-phosphate + NADPH + H+ (R05688, EC 1.1.1.267). Catalysed by 1-deoxy-D-xylulose-5-phosphate reductoisomerase: JWJ88_06325.
Step 3: 2-C-Methyl-D-erythritol 4-phosphate <=> 4-(Cytidine 5'-diphospho)-2-C-methyl-D-erythritol. 2-C-Methyl-D-erythritol 4-phosphate + CTP <=> 4-(Cytidine 5'-diphospho)-2-C-methyl-D-erythritol + Diphosphate (R05633, EC 2.7.7.60). Catalysed by 2-C-methyl-D-erythritol 4-phosphate cytidylyltransferase / 2-C-methyl-D-erythritol 2,4-cyclodiphosphate synthase: JWJ88_16780.
Step 4: 4-(Cytidine 5'-diphospho)-2-C-methyl-D-erythritol <=> 2-Phospho-4-(cytidine 5'-diphospho)-2-C-methyl-D-erythritol. 4-(Cytidine 5'-diphospho)-2-C-methyl-D-erythritol + ATP <=> 2-Phospho-4-(cytidine 5'-diphospho)-2-C-methyl-D-erythritol + ADP (R05634, EC 2.7.1.148). Catalysed by 4-diphosphocytidyl-2-C-methyl-D-erythritol kinase: JWJ88_09870.
Step 5: 2-Phospho-4-(cytidine 5'-diphospho)-2-C-methyl-D-erythritol <=> 2-C-Methyl-D-erythritol 2,4-cyclodiphosphate. 2-Phospho-4-(cytidine 5'-diphospho)-2-C-methyl-D-erythritol <=> 2-C-Methyl-D-erythritol 2,4-cyclodiphosphate + CMP (R05637, EC 4.6.1.12). Catalysed by 2-C-methyl-D-erythritol 4-phosphate cytidylyltransferase / 2-C-methyl-D-erythritol 2,4-cyclodiphosphate synthase: JWJ88_16780.
Step 6: 2-C-Methyl-D-erythritol 2,4-cyclodiphosphate <=> 1-Hydroxy-2-methyl-2-butenyl 4-diphosphate. 2-C-Methyl-D-erythritol 2,4-cyclodiphosphate + 2 Reduced ferredoxin <=> 1-Hydroxy-2-methyl-2-butenyl 4-diphosphate + H2O + 2 Oxidized ferredoxin (R08689, EC 1.17.7.1). Catalysed by (E)-4-hydroxy-3-methylbut-2-enyl-diphosphate synthase: ispG (JWJ88_04320). Alternatively: 1-Hydroxy-2-methyl-2-butenyl 4-diphosphate + H2O + Oxidized flavodoxin <=> 2-C-Methyl-D-erythritol 2,4-cyclodiphosphate + Reduced flavodoxin (R10859, EC 1.17.7.3). Catalysed by (E)-4-hydroxy-3-methylbut-2-enyl-diphosphate synthase: ispG.
Step 7: 1-Hydroxy-2-methyl-2-butenyl 4-diphosphate <=> Isopentenyl diphosphate. 1-Hydroxy-2-methyl-2-butenyl 4-diphosphate + 2 Reduced ferredoxin + 2 H+ <=> Isopentenyl diphosphate + 2 Oxidized ferredoxin + H2O (R05884, EC 1.17.7.4). Catalysed by 4-hydroxy-3-methylbut-2-en-1-yl diphosphate reductase: ispH (JWJ88_16575).
Step 8: Isopentenyl diphosphate <=> Dimethylallyl diphosphate. Reaction R01123. No gene is listed for this step.

De novo pyrimidine biosynthesis, glutamine (+ PRPP) => UMP (module M00051, partly present):
Step 1: L-Glutamine <=> Carbamoyl phosphate. 2 ATP + L-Glutamine + HCO3- + H2O <=> 2 ADP + Orthophosphate + L-Glutamate + Carbamoyl phosphate (R00575, EC 6.3.5.5). Catalysed by carbamoyl-phosphate synthase large subunit: carB (JWJ88_04025); carbamoyl-phosphate synthase small subunit: carA (JWJ88_08040).
Step 2: Carbamoyl phosphate <=> N-Carbamoyl-L-aspartate. Carbamoyl phosphate + L-Aspartate <=> Orthophosphate + N-Carbamoyl-L-aspartate (R01397, EC 2.1.3.2). Catalysed by aspartate carbamoyltransferase catalytic subunit: JWJ88_01185.
Step 3: N-Carbamoyl-L-aspartate <=> (S)-Dihydroorotate. (S)-Dihydroorotate + H2O <=> N-Carbamoyl-L-aspartate (R01993, EC 3.5.2.3). Catalysed by dihydroorotase: pyrC (JWJ88_01190), pyrC (JWJ88_13895).
Step 4: (S)-Dihydroorotate <=> Orotate. (S)-Dihydroorotate + Quinone <=> Orotate + Hydroquinone (R01868, EC 1.3.5.2). Catalysed by dihydroorotate dehydrogenase: JWJ88_13260. Alternatively: (S)-Dihydroorotate + NAD+ <=> Orotate + H+ + NADH (R01869, EC 1.3.1.14). Catalysed by dihydroorotate dehydrogenase (NAD+) catalytic subunit: JWJ88_12340.
Step 5: Orotate + 5-Phospho-alpha-D-ribose 1-diphosphate <=> Orotidine 5'-phosphate. Orotidine 5'-phosphate + Diphosphate <=> Orotate + 5-Phospho-alpha-D-ribose 1-diphosphate (R01870, EC 2.4.2.10). Catalysed by orotate phosphoribosyltransferase: JWJ88_13890.
Step 6: Orotidine 5'-phosphate <=> UMP. Orotidine 5'-phosphate <=> UMP + CO2 (R00965, EC 4.1.1.23). Catalysed by orotidine-5'-phosphate decarboxylase: pyrF (JWJ88_10525).

Ubiquinone biosynthesis, O2-independent, prokaryotes, chorismate (+ polyprenyl-PP) => ubiquinol (module M00989, partly present):
Step 1: Chorismate <=> 4-Hydroxybenzoate. Reaction R01302. No gene is listed for this step.
Step 2: 4-Hydroxybenzoate + all-trans-Polyprenyl diphosphate <=> 4-Hydroxy-3-polyprenylbenzoate. all-trans-Polyprenyl diphosphate + 4-Hydroxybenzoate <=> 4-Hydroxy-3-polyprenylbenzoate + Diphosphate (R05000, EC 2.5.1.39). Catalysed by 4-hydroxybenzoate polyprenyltransferase: JWJ88_02275.
Step 3: 4-Hydroxy-3-polyprenylbenzoate <=> 2-Polyprenylphenol. 2-Polyprenylphenol + CO2 <=> 4-Hydroxy-3-polyprenylbenzoate (R04985, EC 4.1.1.98). Catalysed by 4-hydroxy-3-polyprenylbenzoate decarboxylase: JWJ88_16365; flavin prenyltransferase: JWJ88_16370, JWJ88_19410, JWJ88_21155.
Step 4: 2-Polyprenylphenol <=> 2-Polyprenyl-6-hydroxyphenol. 2-Polyprenylphenol + Prephenate + Acceptor <=> 2-Polyprenyl-6-hydroxyphenol + Phenylpyruvate + CO2 + Reduced acceptor (R13439, EC 1.97.1.15). Catalysed by 2-(all-trans-polyprenyl)phenol 6-hydroxylase (prephenate) UbiU: JWJ88_16355; 2-(all-trans-polyprenyl)phenol 6-hydroxylase (prephenate) UbiV: JWJ88_16350.
Step 5: 2-Polyprenyl-6-hydroxyphenol <=> 2-Polyprenyl-6-methoxyphenol. 2-Polyprenyl-6-hydroxyphenol + S-Adenosyl-L-methionine <=> 2-Polyprenyl-6-methoxyphenol + S-Adenosyl-L-homocysteine (R08769, EC 2.1.1.222). Catalysed by 2-polyprenyl-6-hydroxyphenyl methylase / 3-demethylubiquinone-9 3-methyltransferase: ubiG (JWJ88_01010).
Step 6: 2-Polyprenyl-6-methoxyphenol <=> 2-Methoxy-6-all-trans-polyprenyl-1,4-benzoquinol. 2-Polyprenyl-6-methoxyphenol + Prephenate + Acceptor <=> 2-Methoxy-6-all-trans-polyprenyl-1,4-benzoquinol + Phenylpyruvate + CO2 + Reduced acceptor (R13440, EC 1.97.1.15). Catalysed by 2-(all-trans-polyprenyl)phenol 6-hydroxylase (prephenate) UbiU: JWJ88_16355; 2-(all-trans-polyprenyl)phenol 6-hydroxylase (prephenate) UbiV: JWJ88_16350.
Step 7: 2-Methoxy-6-all-trans-polyprenyl-1,4-benzoquinol <=> 5-Methoxy-2-methyl-3-(all-trans-polyprenyl)benzene-1,4-diol. S-Adenosyl-L-methionine + 2-Methoxy-6-all-trans-polyprenyl-1,4-benzoquinol <=> S-Adenosyl-L-homocysteine + 5-Methoxy-2-methyl-3-(all-trans-polyprenyl)benzene-1,4-diol (R09737, EC 2.1.1.201). Catalysed by demethylmenaquinone methyltransferase / 2-methoxy-6-polyprenyl-1,4-benzoquinol methylase: ubiE (JWJ88_13570).
Step 8: 5-Methoxy-2-methyl-3-(all-trans-polyprenyl)benzene-1,4-diol <=> 3-Demethylubiquinol. 5-Methoxy-2-methyl-3-(all-trans-polyprenyl)benzene-1,4-diol + Prephenate + Acceptor <=> 3-Demethylubiquinol + Phenylpyruvate + CO2 + Reduced acceptor (R13441, EC 1.97.1.15). Catalysed by 2-(all-trans-polyprenyl)phenol 6-hydroxylase (prephenate) UbiU: JWJ88_16355; 2-(all-trans-polyprenyl)phenol 6-hydroxylase (prephenate) UbiV: JWJ88_16350.
